Path2Models BMID000000140229: Reactions with no subsystem (part 2 of 4)
Organism: Corynebacterium diphtheriae (strain VA01)
630 reactions and 306 genes.

- CO(2) + a 3-oxo-decanoyl-[acp] + holo-[acyl-carrier protein] ⇌ an octanoyl-[acp] + a malonyl-[acp] in the intracellular. MNXR37882_i (EC 2.3.1.41), no gene assigned.
- holo-[acyl-carrier protein] + a [glycine-cleavage complex H protein] N6-octanoyl-L-lysine ⇌ an octanoyl-[acp] + glycine cleavage system lipoyl carrier in the intracellular. MNXR62757_i (EC 2.3.1.181), encoded by MetaCyc_GHYD_1551_MONOMER.
- H(+) + an octanoyl-[acp] + malonyl-CoA ⇌ CoA + CO(2) + a 3-oxo-decanoyl-[acp] in the intracellular. MNXR63794_i (EC 2.3.1.41), encoded by MetaCyc_GHYD_1739_MONOMER.
- H(+) + NADPH + a 3-oxo-decanoyl-[acp] ⇌ NADP(+) + an (R)-3-hydroxydecanoyl-[acp] in the intracellular. MNXR23871_i (EC 1.1.1.100), encoded by MetaCyc_GHYD_1739_MONOMER.
- H2O + a trans-Δ2-decenoyl-[acp] ⇌ an (R)-3-hydroxydecanoyl-[acp] in the intracellular. MNXR20342_i (EC 4.2.1.59), no gene assigned.
- H(+) + NADPH + 5-dehydro-D-gluconate ⇌ D-gluconate + NADP(+) in the intracellular. D-Gluconate:NADP+ 5-oxidoreductase (EC 1.1.1.69), encoded by MetaCyc_GHYD_168_MONOMER.
- H(+) + NADPH + 5-dehydro-D-gluconate ⇌ L-idonate + NADP(+) in the intracellular. MNXR6719_i (EC 1.1.1.128, 1.1.1.264), encoded by MetaCyc_GHYD_167_MONOMER.
- H(+) + NADH(2-) + 5-dehydro-D-gluconate ⇌ L-idonate + NAD(+) in the intracellular. MNXR21918_i (EC 1.1.1.264, 1.1.1.n8), no gene assigned.
- H(+) + NADH(2-) + a [glycine-cleavage complex H protein] N6-lipoyl-L-lysine ⇌ a [glycine-cleavage complex H protein] N6-dihydrolipoyl-L-lysine + NAD(+) in the intracellular. MNXR23378_i (EC 1.8.1.4), encoded by MetaCyc_GHYD_274_MONOMER.
- a [glycine-cleavage complex H protein] N6-aminomethyldihydrolipoyl-L-lysine + (6S)-5,6,7,8-tetrahydrofolate ⇌ a [glycine-cleavage complex H protein] N6-dihydrolipoyl-L-lysine + NH4(+) + (6R)-5,10-methylenetetrahydrofolate in the intracellular. MNXR20390_i (EC 2.1.2.10), no gene assigned.
- (6R)-5,10-methylenetetrahydrofolate + H2O ⇌ formaldehyde + (6S)-5,6,7,8-tetrahydrofolate in the intracellular. R09093, no gene assigned.
- 2 H2O + formaldehyde ⇌ methanol + hydrogen peroxide in the intracellular. methanol:hydrogen-peroxide oxidoreductase (EC 1.11.1.21, 1.11.1.6, 1.11.1.7), encoded by CDVA01_0181.
- H(+) + CO(2) + succinate(2-) + formaldehyde + cytosine ⇌ N3-methylcytosine + 2-oxoglutarate + dioxygen in the intracellular. MNXR24376_i (EC 1.14.11.33), encoded by MetaCyc_GHYD_259_MONOMER.
- H(+) + CO(2) + a nucleobase within DNA + succinate(2-) + formaldehyde ⇌ a methylated nucleobase within DNA + 2-oxoglutarate + dioxygen in the intracellular. MNXR22082_i (EC 1.14.11.33), encoded by MetaCyc_GHYD_259_MONOMER.
- CO(2) + adenine + succinate(2-) + acetaldehyde ⇌ 1-ethyladenine + 2-oxoglutarate + dioxygen in the intracellular. MNXR24377_i (EC 1.14.11.33), encoded by MetaCyc_GHYD_259_MONOMER.
- H(+) + CO(2) + adenine + succinate(2-) + formaldehyde ⇌ N1-methyladenine + 2-oxoglutarate + dioxygen in the intracellular. MNXR24375_i (EC 1.14.11.33), encoded by MetaCyc_GHYD_259_MONOMER.
- 2 H(+) + a [2-oxoglutarate dehydrogenase E2 protein] N6-lipoyl-L-lysine + 2-oxoglutarate ⇌ a [2-oxoglutarate dehydrogenase E2 protein] N6-S-succinyldihydrolipoyl-L-lysine + CO(2) in the intracellular. MNXR19607_i (EC 1.2.4.2), encoded by MetaCyc_GHYD_643_MONOMER or MetaCyc_GHYD_898_MONOMER.
- H(+) + a [2-oxoglutarate dehydrogenase E2 protein] N6-dihydrolipoyl-L-lysine + succinyl-CoA ⇌ CoA + a [2-oxoglutarate dehydrogenase E2 protein] N6-S-succinyldihydrolipoyl-L-lysine in the intracellular. MNXR63852_i (EC 2.3.1.61), encoded by MetaCyc_GHYD_898_MONOMER.
- CO(2) + a 3-oxo-octanoyl-[acp] + holo-[acyl-carrier protein] ⇌ a malonyl-[acp] + a hexanoyl-[acp] in the intracellular. MNXR37881_i (EC 2.3.1.41), no gene assigned.
- H(+) + holo-[acyl-carrier protein] + malonyl-CoA ⇌ CoA + a malonyl-[acp] in the intracellular. MNXR62017_i (EC 2.3.1.39), encoded by MetaCyc_GHYD_1739_MONOMER.
- CO(2) + an acetoacetyl-[acp] + holo-[acyl-carrier protein] ⇌ acetyl-[acyl-carrier protein] + a malonyl-[acp] in the intracellular. MNXR47463_i (EC 2.3.1.41), encoded by MetaCyc_GHYD_1686_MONOMER or MetaCyc_GHYD_1739_MONOMER.
- CO(2) + a 3-oxo-myristoyl-[acp] + holo-[acyl-carrier protein] ⇌ a dodecanoyl-[acp] + a malonyl-[acp] in the intracellular. MNXR37884_i (EC 2.3.1.41), no gene assigned.
- 3 H2O + isobutyryl-CoA + 2 a malonyl-[acp] ⇌ CoA + 4 dioxygen + 8-methylnonenoate + 2 holo-[acyl-carrier protein] in the intracellular. MNXR37831_i, encoded by MetaCyc_GHYD_1739_MONOMER.
- 1-palmitoyl-sn-glycerol 3-phosphate + a palmitoyl-[acp] ⇌ dipalmitoyl phosphatidate + holo-[acyl-carrier protein] in the intracellular. MNXR38007_i (EC 2.3.1.51), no gene assigned.
- a cis-Δ3-decenoyl-[acp] + a malonyl-[acp] ⇌ a 3-oxo-cis-Δ5-dodecenoyl-[acp] + CO(2) + holo-[acyl-carrier protein] in the intracellular. MNXR37931_i, encoded by MetaCyc_GHYD_1686_MONOMER.
- a 3-oxo-cis-vaccenoyl-[acp] + CO(2) + holo-[acyl-carrier protein] ⇌ a palmitoleoyl-[acp] + a malonyl-[acp] in the intracellular. MNXR36778_i (EC 2.3.1.179), no gene assigned.
- H2O + a palmitoleoyl-[acp] ⇌ H(+) + holo-[acyl-carrier protein] + palmitoleate in the intracellular. MNXR37888_i (EC 3.1.2.14), no gene assigned.
- H(+) + cis-vaccenate + holo-[acyl-carrier protein] ⇌ a cis-vaccenoyl-[acp] + H2O in the intracellular. MNXR37890_i (EC 3.1.2.14), no gene assigned.
- H(+) + a cis-vaccen-2-enoyl-[acp] + NADPH ⇌ a cis-vaccenoyl-[acp] + NADP(+) in the intracellular. MNXR23894_i, no gene assigned.
- H(+) + a cis-delta21-3-oxo-C40:1-[acp] + NADPH ⇌ a cis-delta21-3-hydroxyC40:1-[acp] + NADP(+) in the intracellular. MNXR64043_i (EC 1.1.1.100), no gene assigned.
- H(+) + a cis-delta19-3-oxo-C38:1-[acp] + NADPH ⇌ a cis-delta19-3-hydroxyC38:1-[acp] + NADP(+) in the intracellular. MNXR64012_i (EC 1.1.1.100), no gene assigned.
- H(+) + a cis-delta17-3-oxo-C36:1-[acp] + NADPH ⇌ a cis-delta17-3-hydroxyC36:1-[acp] + NADP(+) in the intracellular. MNXR64086_i (EC 1.1.1.100), no gene assigned.
- H(+) + a cis-delta15-3-oxo-C34:1-[acp] + NADPH ⇌ a cis-delta15-3-hydroxyC34:1-[acp] + NADP(+) in the intracellular. MNXR64051_i (EC 1.1.1.100), no gene assigned.
- H(+) + a cis-delta13-3-oxo-C32:1-[acp] + NADPH ⇌ a cis-delta13-3-hydroxyC32:1-[acp] + NADP(+) in the intracellular. MNXR64039_i (EC 1.1.1.100), no gene assigned.
- H(+) + a cis-delta11-3-oxo-C30:1-[acp] + NADPH ⇌ a cis-delta11-3-hydroxyC30:1-[acp] + NADP(+) in the intracellular. MNXR64021_i (EC 1.1.1.100), no gene assigned.
- H(+) + a cis-delta9-3-oxo-C28:1-[acp] + NADPH ⇌ a cis-delta9-3-hydroxyC28:1-[acp] + NADP(+) in the intracellular. MNXR64035_i (EC 1.1.1.100), no gene assigned.
- a quinone + NADPH ⇌ NADP(+) + semiquinone in the intracellular. NADPH2:quinone oxidoreductase (EC 1.6.5.5), encoded by MetaCyc_GHYD_138_MONOMER.
- H(+) + a cis-delta7-3-oxo-C26:1-[acp] + NADPH ⇌ a cis-delta7-3-hydroxyC26:1-[acp] + NADP(+) in the intracellular. MNXR64052_i (EC 1.1.1.100), no gene assigned.
- 2 H(+) + NADPH + 4-oxo-4-(pyridin-3-yl)butanoate ⇌ 4-oxo-4-(pyridin-3-yl)butanal + H2O + NADP(+) in the intracellular. 3-succinoylsemialdehyde-pyridine dehydrogenase (EC 1.2.1.83), no gene assigned.
- H2O + dioxygen + pseudooxynicotine ⇌ 4-oxo-4-(pyridin-3-yl)butanal + hydrogen peroxide + methylammonium in the intracellular. pesudooxynicotine oxidase (EC 1.4.3.24), no gene assigned.
- H(+) + a cis-delta5-3-oxo-C24:1-[acp] + NADPH ⇌ a cis-delta5-3-hydroxyC24:1-[acp] + NADP(+) in the intracellular. MNXR64080_i (EC 1.1.1.100), no gene assigned.
- H(+) + mycothione + NADPH ⇌ NADP(+) + 2 mycothiol in the intracellular. mycothiol:NADP+ oxidoreductase (EC 1.8.1.15), encoded by MetaCyc_GHYD_1415_MONOMER.
- formaldehyde + mycothiol ⇌ S-(hydroxymethyl)mycothiol in the intracellular. MNXR22760_i (EC 1.1.1.306), no gene assigned.
- mycothione + 2 H2O ⇌ hydrogen peroxide + 2 mycothiol in the intracellular. MNXR24554_i, no gene assigned.
- NADPH + a 3-oxo-behenoyl-[acp] ⇌ NADP(+) + a (R)-3-hydroxybehenoyl-[acp] in the intracellular. MNXR24442_i (EC 1.1.1.100), no gene assigned.
- H2O + a trans-docos-2-enoyl-[acp] ⇌ a (R)-3-hydroxybehenoyl-[acp] in the intracellular. MNXR24505_i (EC 4.2.1.-), no gene assigned.
- H(+) + NADPH + a 3-oxo-octanoyl-[acp] ⇌ a (R)-3-hydroxyoctanoyl-[acp] + NADP(+) in the intracellular. MNXR23868_i (EC 1.1.1.100), encoded by MetaCyc_GHYD_1739_MONOMER.
- H2O + a trans oct-2-enoyl-[acp] ⇌ a (R)-3-hydroxyoctanoyl-[acp] in the intracellular. MNXR20007_i (EC 4.2.1.59), encoded by MetaCyc_GHYD_1739_MONOMER.
- H(+) + NADPH + a 3-oxo-myristoyl-[acp] ⇌ NADP(+) + an (3R)-3-hydroxymyristoyl-[acp] in the intracellular. MNXR23878_i (EC 1.1.1.100), encoded by MetaCyc_GHYD_1739_MONOMER.
- H2O + a trans tetradec-2-enoyl-[acp] ⇌ an (3R)-3-hydroxymyristoyl-[acp] in the intracellular. MNXR23879_i (EC 4.2.1.59), no gene assigned.
- H(+) + NADPH + a crotonyl-[acp] ⇌ NADP(+) + a butyryl-[acp] in the intracellular. MNXR23862_i (EC 1.3.1.39), encoded by MetaCyc_GHYD_1739_MONOMER.
- H(+) + a butyryl-[acp] + malonyl-CoA ⇌ CoA + CO(2) + a 3-oxo-hexanoyl-[acp] in the intracellular. MNXR63792_i (EC 2.3.1.41), encoded by MetaCyc_GHYD_1739_MONOMER.
- H(+) + NADPH + a 3-oxo-hexanoyl-[acp] ⇌ an (R)-3-hydroxyhexanoyl-[acp] + NADP(+) in the intracellular. MNXR23864_i (EC 1.1.1.100), no gene assigned.
- H2O + a trans hex-2-enoyl-[acp] ⇌ an (R)-3-hydroxyhexanoyl-[acp] in the intracellular. MNXR23865_i (EC 4.2.1.59), encoded by MetaCyc_GHYD_1739_MONOMER.
- H(+) + NADPH + a trans oct-2-enoyl-[acp] ⇌ NADP(+) + an octanoyl-[acp] in the intracellular. MNXR23869_i (EC 1.3.1.39), encoded by MetaCyc_GHYD_1739_MONOMER.
- H(+) + NADPH + a trans hex-2-enoyl-[acp] ⇌ NADP(+) + a hexanoyl-[acp] in the intracellular. MNXR23866_i (EC 1.3.1.39), encoded by MetaCyc_GHYD_1739_MONOMER.
- H(+) + a hexanoyl-[acp] + malonyl-CoA ⇌ CoA + CO(2) + a 3-oxo-octanoyl-[acp] in the intracellular. MNXR63793_i (EC 2.3.1.41), encoded by MetaCyc_GHYD_1739_MONOMER.
- H(+) + pyruvate + a [pyruvate dehydrogenase E2 protein] N6-lipoyl-L-lysine ⇌ CO(2) + a [pyruvate dehydrogenase E2 protein] N6-S-acetyldihydrolipoyl-L-lysine in the intracellular. MNXR24112_i (EC 1.2.4.1), encoded by MetaCyc_GHYD_1586_MONOMER or MetaCyc_GHYD_1845_MONOMER.
- Thiamine diphosphate + a [pyruvate dehydrogenase E2 protein] N6-S-acetyldihydrolipoyl-L-lysine ⇌ a [pyruvate dehydrogenase E2 protein] N6-lipoyl-L-lysine + 2-Hydroxyethyl-ThPP in the intracellular. MNXR62612_i, encoded by MetaCyc_GHYD_1586_MONOMER or MetaCyc_GHYD_1845_MONOMER.
- pyruvate + 2-Hydroxyethyl-ThPP ⇌ H(+) + 2-acetyllactate + Thiamine diphosphate in the intracellular. 2-Acetolactate pyruvate-lyase (carboxylating) (EC 2.2.1.6), encoded by CDVA01_0971 or CDVA01_0972.
- H(+) + 3-methyl-2-oxobutanoate ⇌ CO(2) + isobutyraldehyde in the intracellular. MNXR22886_i (EC 4.1.1.72), no gene assigned.
- H(+) + NADH(2-) + isobutyraldehyde ⇌ isobutanol + NAD(+) in the intracellular. MNXR22890_i (EC 1.1.1.1), encoded by MetaCyc_GHYD_1990_MONOMER.
- H(+) + NADH(2-) + a [lipoyl-carrier protein] N6-lipoyl-L-lysine ⇌ a [lipoyl-carrier protein] N6-dihydrolipoyl-L-lysine + NAD(+) in the intracellular. MNXR61473_i (EC 1.8.1.4), encoded by MetaCyc_GHYD_274_MONOMER.
- H(+) + NADH(2-) + an [apo BCAA dehydrogenase E2 protein] N6-lipoyl-L-lysine ⇌ an [apo BCAA dehydrogenase E2 protein] N6-dihydrolipoyl-L-lysine + NAD(+) in the intracellular. MNXR22918_i (EC 1.8.1.4), no gene assigned.
- H(+) + NADH(2-) + lipoamide ⇌ (R)-dihydrolipoamide + NAD(+) in the intracellular. Dihydrolipoamide:NAD+ oxidoreductase (EC 1.8.1.4), encoded by MetaCyc_GHYD_274_MONOMER.
- NADH(2-) + CO(2) + D-ribulose 5-phosphate(2-) ⇌ 6-phosphonatooxy-D-gluconate + NAD(+) in the intracellular. MNXR22552_i (EC 1.1.1.-), no gene assigned.
- H(+) + NADH(2-) + 3-[(3aS,4S,5R,7aS)-5-hydroxy-7a-methyl-1-oxo-octahydro-1H-inden-4-yl]-3-oxopropanoyl-CoA ⇌ NAD(+) + 3-[(3aS,4S,5R,7aS)-5-hydroxy-7a-methyl-1-oxo-octahydro-1H-inden-4-yl]-3-hydroxypropanoyl-CoA in the intracellular. MNXR22345_i (EC 1.1.1.35), no gene assigned.
- H2O + (2E)-3-[(3aS,4S,5R,7aS)-5-hydroxy-7a-methyl-1-oxo-octahydro-1H-inden-4-yl]prop-2-enoyl-CoA ⇌ 3-[(3aS,4S,5R,7aS)-5-hydroxy-7a-methyl-1-oxo-octahydro-1H-inden-4-yl]-3-hydroxypropanoyl-CoA in the intracellular. MNXR22344_i (EC 4.2.1.-), no gene assigned.
- H(+) + NADH(2-) + FMNH2 + dioxygen ⇌ 5,6-dimethylbenzimidazole + D-erythrose 4-phosphate(2-) + unknown + NAD(+) in the intracellular. MNXR23444_i (EC 1.14.99.40), no gene assigned.
- H2O + octanal + NAD(+) ⇌ 2 H(+) + NADH(2-) + octanoate in the intracellular. MNXR20704_i (EC 1.2.1.3), encoded by MetaCyc_GHYD_1991_MONOMER or MetaCyc_GHYD_2214_MONOMER.
- H2O + fatty aldehyde + NAD(+) ⇌ 2 H(+) + NADH(2-) + a straight chain 2,3,4-saturated fatty acid in the intracellular. MNXR64148_i (EC 1.2.1.-), no gene assigned.
- diphosphate(3-) + AMP + a straight chain 2,3,4-saturated fatty acyl CoA ⇌ CoA + ATP + a straight chain 2,3,4-saturated fatty acid in the intracellular. MNXR64149_i (EC 6.2.1.-), encoded by MetaCyc_GHYD_266_MONOMER or MetaCyc_GHYD_293_MONOMER or MetaCyc_GHYD_294_MONOMER or MetaCyc_GHYD_935_MONOMER or MetaCyc_GHYD_1626_MONOMER or MetaCyc_GHYD_2062_MONOMER.
- NADH(2-) + H2O ⇌ (6S)-6beta-hydroxy-1,4,5,6-tetrahydronicotinamide adenine dinucleotide in the intracellular. MNXR22348_i, no gene assigned.
- NADH(2-) + H2O ⇌ (6R)-6beta-hydroxy-1,4,5,6-tetrahydronicotinamide adenine dinucleotide in the intracellular. MNXR22349_i, no gene assigned.
- H(+) + NADH(2-) + a [2-oxoglutarate dehydrogenase E2 protein] N6-lipoyl-L-lysine ⇌ a [2-oxoglutarate dehydrogenase E2 protein] N6-dihydrolipoyl-L-lysine + NAD(+) in the intracellular. MNXR22917_i (EC 1.8.1.4), encoded by MetaCyc_GHYD_898_MONOMER.
- NAD(+) ⇌ cyclic ADP-ribose: C15H20N5O13P2 + nicotinamide in the intracellular. RXN-13872, no gene assigned.
- cyclic ADP-ribose: C15H20N5O13P2 + H2O ⇌ ADP-D-ribose + H(+) in the intracellular. RXN-13873, no gene assigned.
- DNA + NAD(+) + (deoxynucleotides)(m) ⇌ AMP + beta-nicotinamide D-ribonucleotide + (deoxynucleotides)(m) in the intracellular. MNXR61938_i (EC 6.5.1.2), encoded by MetaCyc_GHYD_975_MONOMER.
- diphosphate(3-) + AMP + deoxyribonucleotide ⇌ deoxyribonucleotide + ATP + (deoxynucleotides)(m) in the intracellular. MNXR61937_i (EC 6.5.1.1), encoded by MetaCyc_GHYD_975_MONOMER.
- CoA + 2-oxoglutarate + NAD(+) ⇌ NADH(2-) + CO(2) + succinyl-CoA in the intracellular. MNXR61625_i, encoded by MetaCyc_GHYD_898_MONOMER.
- (R)-methylmalonyl-CoA ⇌ succinyl-CoA in the intracellular. MNXR62033_i (EC 5.4.99.2), encoded by MetaCyc_GHYD_1178_MONOMER or MetaCyc_GHYD_1179_MONOMER.
- H2O + (S)-2,3,4,5-tetrahydrodipicolinate(2-) + succinyl-CoA ⇌ CoA + L-2-succinylamino-6-oxoheptanedioate(3-) in the intracellular. MNXR64196_i (EC 2.3.1.117), encoded by MetaCyc_GHYD_875_MONOMER.
- ADP + phosphate + succinyl-CoA ⇌ CoA + succinate(2-) + ATP in the intracellular. MNXR64187_i (EC 6.2.1.5), no gene assigned.
- CoA + O-succinyl-L-homoserinate(1-) ⇌ L-homoserine zwitterion + succinyl-CoA in the intracellular. MNXR61980_i (EC 2.3.1.46), no gene assigned.
- H(+) + NADPH + succinyl-CoA ⇌ CoA + 4-oxobutanoate + NADP(+) in the intracellular. MNXR63636_i (EC 1.2.1.76), encoded by MetaCyc_GHYD_736_MONOMER.
- H(+) + NADPH + a trans dodec-2-enoyl-[acp] ⇌ NADP(+) + a dodecanoyl-[acp] in the intracellular. MNXR23876_i (EC 1.3.1.39), encoded by MetaCyc_GHYD_1739_MONOMER.
- H(+) + a dodecanoyl-[acp] + malonyl-CoA ⇌ CoA + CO(2) + a 3-oxo-myristoyl-[acp] in the intracellular. MNXR63796_i (EC 2.3.1.41), encoded by MetaCyc_GHYD_1739_MONOMER.
- 2 H(+) + 2-Methyl-4-amino-5-hydroxymethylpyrimidine diphosphate + (R,Z)- 2-(2-carboxy-4-methylthiazol-5(2H)-ylidene)ethyl phosphate ⇌ diphosphate(3-) + CO(2) + thiamine(1+) monophosphate(2-) in the intracellular. MNXR62641_i (EC 2.5.1.3), encoded by MetaCyc_GHYD_32_MONOMER.
- 2 H(+) + 2-Methyl-4-amino-5-hydroxymethylpyrimidine diphosphate + 2-(2-carboxy-4-methylthiazol-5-yl)ethyl phosphate ⇌ diphosphate(3-) + CO(2) + thiamine(1+) monophosphate(2-) in the intracellular. MNXR62640_i (EC 2.5.1.3), encoded by MetaCyc_GHYD_32_MONOMER.
- H(+) + a 2(R)-hydroperoxy fatty acid ⇌ CO(2) + H2O + fatty aldehyde in the intracellular. MNXR63219_i, no gene assigned.
- H(+) + acetyl-CoA(4-) + NADPH + malonyl-CoA ⇌ CoA + CO(2) + oleate + NADP(+) in the intracellular. MNXR61943_i (EC 2.3.1.85), encoded by MetaCyc_GHYD_1739_MONOMER.
- 2 H(+) + S-adenosyl-L-methionine + cobalt-precorrin-7 ⇌ CO(2) + S-adenosyl-L-homocysteine + cobalt-precorrin-8x in the intracellular. MNXR9219_i (EC 2.1.1.196), no gene assigned.
- cobalt-precorrin-8x ⇌ cobyrinate in the intracellular. MNXR37818_i, no gene assigned.
- 2 H2O + 2 ATP + 2 L-glutamine zwitterion + cobyrinate ⇌ 3 H(+) + 2 ADP + 2 L-glutamate + 2 phosphate + cob(II)yrinic acid a,c diamide(4-) in the intracellular. MNXR63614_i (EC 6.3.5.11), encoded by MetaCyc_GHYD_1409_MONOMER.
- 3 H(+) + flavin mononucleotide + 2 cob(I)yrinate a,c-diamide ⇌ FMNH2 + 2 cob(II)yrinic acid a,c diamide(4-) in the intracellular. MNXR62101_i (EC 1.16.8.1), no gene assigned.
- L-glutamate + N-acetylglutaminylglutamine amide ⇌ L-glutamine zwitterion + N-acetylglutaminylglutamine in the intracellular. MNXR63001_i, encoded by MetaCyc_GHYD_1190_MONOMER.
- H(+) + CoA + H2O + N-acetylglutaminylglutamine ⇌ acetyl-CoA(4-) + 2 L-glutamine zwitterion in the intracellular. MNXR63000_i, no gene assigned.
- H2O + 3-[(3aS,4S,5R,7aS)-5-hydroxy-7a-methyl-1-oxo-octahydro-1H-inden-4-yl]-3-oxopropanoyl-CoA ⇌ H(+) + 3-[(3aS,4S,5R,7aS)-5-hydroxy-7a-methyl-1-oxo-octahydro-1H-indene-4-carboxylate + acetyl-CoA(4-) in the intracellular. MNXR22346_i (EC 3.1.2.-), no gene assigned.
- CoA + 1-O-acetylmaltose ⇌ acetyl-CoA(4-) + beta-maltose in the intracellular. MNXR37180_i (EC 2.3.1.79), encoded by MetaCyc_GHYD_101_MONOMER.
- H2O + alpha-maltotriose ⇌ beta-maltose + alpha-D-glucose in the intracellular. MNXR39720_i (EC 3.2.1.20), no gene assigned.
- starch + H2O ⇌ glucose + beta-maltose in the intracellular. MNXR61672_i (EC 3.2.1.1), encoded by MetaCyc_GHYD_963_MONOMER.
- starch + H2O ⇌ D-glucopyranose + linear maltodextrin + beta-maltose in the intracellular. MNXR62565_i (EC 3.2.1.-), encoded by MetaCyc_GHYD_963_MONOMER.
- H2O + glycogen ⇌ linear maltodextrin in the intracellular. MNXR63227_i (EC 3.2.1.68), encoded by MetaCyc_GHYD_1484_MONOMER.
- linear maltodextrin ⇌ a maltooligosyl-trehalose in the intracellular. MNXR61837_i (EC 5.4.99.15), no gene assigned.
- alpha,alpha-trehalose + linear maltodextrin ⇌ a maltooligosyl-trehalose in the intracellular. MNXR61690_i (EC 3.2.1.141), encoded by MetaCyc_GHYD_963_MONOMER.
- linear maltodextrin + phosphate ⇌ linear maltodextrin + alpha-D-glucose 1-phosphate(2-) in the intracellular. 1,4-alpha-D-Glucan:orthophosphate alpha-D-glucosyltransferase (EC 2.4.1.1), encoded by MetaCyc_GHYD_1465_MONOMER.
- linear maltodextrin + alpha-D-glucose ⇌ linear maltodextrin + beta-maltose in the intracellular. MNXR62566_i (EC 2.4.1.25), encoded by MetaCyc_GHYD_1627_MONOMER.
- beta-D-glucose + alpha-maltoheptaose ⇌ alpha-maltohexaose + beta-maltose in the intracellular. MNXR39733_i, encoded by MetaCyc_GHYD_1627_MONOMER.
- beta-D-glucose + alpha-maltotetraose ⇌ alpha-maltotriose + beta-maltose in the intracellular. MNXR39730_i (EC 2.4.1.25), encoded by MetaCyc_GHYD_1627_MONOMER.
- alpha-maltotriose + alpha-D-glucose 1-phosphate(2-) ⇌ alpha-maltotetraose + phosphate in the intracellular. MNXR39737_i (EC 2.4.1.1), encoded by MetaCyc_GHYD_1465_MONOMER.
- H2O + limit dextrin ⇌ alpha-maltotetraose + a debranched limit dextrin in the intracellular. MNXR63884_i (EC 3.2.1.33), encoded by MetaCyc_GHYD_1484_MONOMER.
- beta-D-glucose + a debranched limit dextrin ⇌ a limit dextrin with short branches + H2O in the intracellular. MNXR19762_i (EC 3.2.1.33), no gene assigned.
- limit dextrin ⇌ a limit dextrin with short branches in the intracellular. MNXR63669_i (EC 2.4.1.25), encoded by MetaCyc_GHYD_1627_MONOMER.
- alpha-D-glucose 1-phosphate(2-) ⇌ a debranched limit dextrin + phosphate in the intracellular. MNXR37839_i (EC 2.4.1.1), encoded by MetaCyc_GHYD_1465_MONOMER.
- alpha-maltotetraose + alpha-D-glucose 1-phosphate(2-) ⇌ glycogen + phosphate in the intracellular. MNXR37145_i (EC 2.4.1.1), encoded by MetaCyc_GHYD_1465_MONOMER.
- alpha-D-glucose ⇌ glycogen in the intracellular. MNXR61970_i (EC 2.4.1.18), encoded by MetaCyc_GHYD_962_MONOMER.
- limit dextrin + alpha-D-glucose 1-phosphate(2-) ⇌ glycogen + phosphate in the intracellular. MNXR61973_i (EC 2.4.1.1), encoded by MetaCyc_GHYD_1465_MONOMER.
- alpha-maltotriose + glucan ⇌ D-glucopyranose + glucan in the intracellular. MNXR62592_i (EC 2.4.1.25), encoded by MetaCyc_GHYD_1627_MONOMER.
- H2O + alpha-D-glucose ⇌ alpha-maltohexaose + alpha-D-glucose in the intracellular. MNXR61734_i (EC 3.2.1.1, 3.2.1.98), encoded by MetaCyc_GHYD_963_MONOMER.
- phosphate + alpha-D-glucose ⇌ alpha-D-glucose 1-phosphate(2-) + alpha-D-glucose in the intracellular. MNXR63885_i (EC 2.4.1.1), encoded by MetaCyc_GHYD_1465_MONOMER.
- H2O + alpha-D-glucose ⇌ alpha-maltopentaose + alpha-D-glucose in the intracellular. MNXR61869_i (EC 3.2.1.1), encoded by MetaCyc_GHYD_963_MONOMER.
- ADP + alpha-D-glucose ⇌ ADP-D-glucose + alpha-D-glucose in the intracellular. MNXR61972_i (EC 2.4.1.21), encoded by MetaCyc_GHYD_887_MONOMER.
- a long-linear glucan + alpha-D-glucose ⇌ a short glucan in the intracellular. MNXR22483_i (EC 2.4.1.25), encoded by MetaCyc_GHYD_1627_MONOMER.
- H2O + a long-linear glucan ⇌ a short glucan in the intracellular. MNXR22480_i (EC 3.2.1.1), encoded by MetaCyc_GHYD_963_MONOMER.
- H(+) + alpha,alpha-trehalose 6-phosphate(2-) + ADP ⇌ alpha-D-glucose 6-phosphate(2-) + ADP-D-glucose in the intracellular. MNXR22870_i (EC 2.4.1.-), encoded by MetaCyc_GHYD_1850_MONOMER.
- H(+) + alpha-D-glucose 6-phosphate(2-) + GDP-D-glucose ⇌ H(+) + GDP(2-) + alpha,alpha-trehalose 6-phosphate(2-) in the intracellular. MNXR61575_i (EC 2.4.1.36), encoded by MetaCyc_GHYD_1850_MONOMER.
- H(+) + guanosine 3',5'-bis(diphosphate) + AMP ⇌ ATP + GDP(2-) in the intracellular. MNXR55552_i (EC 2.7.6.5), encoded by MetaCyc_GHYD_1272_MONOMER.
- adenosylcobinamide + GTP ⇌ adenosylcobinamide phosphate(1-) + GDP(2-) + H(+) in the intracellular. RXN-14063, encoded by MetaCyc_GHYD_1544_MONOMER.
- H(+) + 2-O-(alpha-D-glucopyranosyl)-3-O-phospho-D-glycerate + GDP-alpha-D-mannose ⇌ H(+) + GDP(2-) + 2-[2-O-(α-D-mannopyranosyl)-α-D-glucopyranosyl]-3-phospho-D-glycerate in the intracellular. MNXR62520_i (EC 2.4.1.270), no gene assigned.
- H2O + 2-[2-O-(α-D-mannopyranosyl)-α-D-glucopyranosyl]-3-phospho-D-glycerate ⇌ 2-[2-O-(α-D-mannopyranosyl)-α-D-glucopyranosyl]-D-glycerate + phosphate in the intracellular. MNXR37496_i (EC 3.1.3.-), no gene assigned.
- H2O + dGDP + an oxidized NrdH glutaredoxin-like protein ⇌ GDP(2-) + a reduced NrdH glutaredoxin-like protein in the intracellular. MNXR63988_i (EC 1.17.4.-), no gene assigned.
- CDP + an oxidized NrdH glutaredoxin-like protein ⇌ H2O + dCDP + a reduced NrdH glutaredoxin-like protein in the intracellular. MNXR62119_i (EC 1.17.4.-), no gene assigned.
- UDP + a reduced NrdH glutaredoxin-like protein ⇌ H2O + dUDP + an oxidized NrdH glutaredoxin-like protein in the intracellular. MNXR63986_i (EC 1.17.4.-), no gene assigned.
- H2O + dADP + an oxidized NrdH glutaredoxin-like protein ⇌ ADP + a reduced NrdH glutaredoxin-like protein in the intracellular. MNXR63987_i (EC 1.17.4.-), no gene assigned.
- beta-D-glucose 1-phosphate(2-) ⇌ alpha-D-glucose 1-phosphate(2-) in the intracellular. MNXR37313_i, no gene assigned.
- a linear malto-oligosaccharide + phosphate ⇌ a linear malto-oligosaccharide + alpha-D-glucose 1-phosphate(2-) in the intracellular. MNXR37560_i (EC 2.4.1.1), encoded by MetaCyc_GHYD_1465_MONOMER.
- a long-linear glucan + phosphate ⇌ a long-linear glucan + alpha-D-glucose 1-phosphate(2-) in the intracellular. MNXR37629_i (EC 2.4.1.1), encoded by MetaCyc_GHYD_1465_MONOMER.
- H(+) + NADH(2-) + acetyl-CoA(4-) + NADPH + malonyl-CoA ⇌ CoA + CO(2) + acyl-CoA + NADP(+) + NAD(+) in the intracellular. MNXR61944_i (EC 2.3.1.86), encoded by MetaCyc_GHYD_1739_MONOMER.
- diphosphate(3-) + AMP + acyl-CoA ⇌ CoA + ATP + oleate in the intracellular. MNXR22988_i (EC 6.2.1.3), encoded by MetaCyc_GHYD_266_MONOMER or MetaCyc_GHYD_293_MONOMER or MetaCyc_GHYD_294_MONOMER or MetaCyc_GHYD_935_MONOMER or MetaCyc_GHYD_1626_MONOMER or MetaCyc_GHYD_2062_MONOMER.
- diphosphate(3-) + AMP + oleoyl-CoA(4-) ⇌ CoA + ATP + oleate in the intracellular. MNXR2010_i (EC 6.2.1.3), encoded by MetaCyc_GHYD_266_MONOMER or MetaCyc_GHYD_293_MONOMER or MetaCyc_GHYD_294_MONOMER or MetaCyc_GHYD_935_MONOMER or MetaCyc_GHYD_1626_MONOMER or MetaCyc_GHYD_2062_MONOMER.
- H(+) + 2-carboxyl-cerotoyl-CoA ⇌ hexacosanoyl-CoA + CO(2) in the intracellular. MNXR64061_i (EC 6.4.1.3), encoded by MetaCyc_GHYD_565_MONOMER or MetaCyc_GHYD_2060_MONOMER.
- CO(2) + phosphoenolpyruvate + IDP ⇌ ITP(3-) + oxaloacetate in the intracellular. MNXR62608_i (EC 4.1.1.32), encoded by MetaCyc_GHYD_1024_MONOMER or MetaCyc_GHYD_2049_MONOMER.
- oxaloacetate + a [citrate-lyase] (acetyl form) ⇌ a [citrate-lyase] (citryl form) in the intracellular. MNXR20228_i (EC 4.1.3.34), encoded by MetaCyc_GHYD_747_MONOMER.
- citrate + a [citrate-lyase] (acetyl form) ⇌ a [citrate-lyase] (citryl form) + acetate in the intracellular. MNXR20229_i (EC 2.8.3.10), encoded by MetaCyc_GHYD_747_MONOMER.
- 2 H(+) + acetate + L-selenocysteine zwitterion ⇌ H(+) + O-acetyl-L-serine zwitterion + hydrogen selenide in the intracellular. O3-Acetyl-L-serine acetate-lyase (adding hydrogen sulfide) (EC 2.5.1.47), encoded by MetaCyc_GHYD_1787_MONOMER.
- H(+) + acetate + 6-(alpha-D-glucosaminyl)-1-phosphatidyl-1D-myo-inositol ⇌ a 6-(N-acetyl-D-glucosaminyl)-1-phosphatidyl-1D-myo-inositol + H2O in the intracellular. MNXR49050_i (EC 3.5.1.89), encoded by MetaCyc_GHYD_825_MONOMER.
- H(+) + S-adenosyl-L-homocysteine + acetate + precorrin-6A ⇌ precorrin-5(8-) + S-adenosyl-L-methionine + H2O in the intracellular. MNXR32316_i (EC 2.1.1.152), encoded by MetaCyc_GHYD_725_MONOMER.
- H(+) + precorrin-3A(7-) + S-adenosyl-L-homocysteine ⇌ S-adenosyl-L-methionine + precorrin-2(7-) in the intracellular. MNXR4115_i (EC 2.1.1.130), encoded by MetaCyc_GHYD_1137_MONOMER.
- 4 H(+) + cobalt-precorrin-2 ⇌ precorrin-2(7-) + Co(2+) in the intracellular. MNXR63613_i (EC 4.99.1.3), no gene assigned.
- S-adenosyl-L-homocysteine + precorrin-2(7-) ⇌ S-adenosyl-L-methionine + precorrin-1(8-) in the intracellular. MNXR6043_i (EC 2.1.1.107), no gene assigned.
- H(+) + S-adenosyl-L-homocysteine + precorrin-1(8-) ⇌ S-adenosyl-L-methionine + uroporphyrinogen III(8-) in the intracellular. S-adenosyl-L-methionine:uroporphyrinogen-III C-methyltransferase (EC 2.1.1.107), encoded by MetaCyc_GHYD_1405_MONOMER.
- H(+) + biotin + 2 5'-deoxyadenosine + 2 L-methionine zwitterion + an unsulfurated sulfur acceptor ⇌ dethiobiotin(1-) + 2 S-adenosyl-L-methionine + S-sulfanyl-[acceptor] in the intracellular. MNXR49040_i (EC 2.8.1.6), encoded by MetaCyc_GHYD_75_MONOMER or MetaCyc_GHYD_1026_MONOMER.
- an L-cysteine desulfurase + S-sulfanyl-[acceptor] ⇌ an [L-cysteine desulfurase]-S-sulfanyl-L-cysteine + a sulfur acceptor in the intracellular. MNXR49618_i, encoded by MetaCyc_GHYD_970_MONOMER or MetaCyc_GHYD_1196_MONOMER.
- L-cysteine zwitterion + an L-cysteine desulfurase ⇌ L-alanine zwitterion + an [L-cysteine desulfurase]-S-sulfanyl-L-cysteine in the intracellular. MNXR24160_i (EC 2.8.1.7), encoded by MetaCyc_GHYD_970_MONOMER or MetaCyc_GHYD_1196_MONOMER.
- AMP + an L-cysteine desulfurase + a thiocarboxy-adenylated-[ThiS-Protein] ⇌ an [L-cysteine desulfurase]-S-sulfanyl-L-cysteine + a carboxy-adenylated-[ThiS sulfur-carrier protein] in the intracellular. MNXR22265_i, no gene assigned.
- diphosphate(3-) + a carboxy-adenylated-[ThiS sulfur-carrier protein] ⇌ a ThiS sulfur-carrier protein + ATP in the intracellular. MNXR24017_i (EC 2.7.7.73), no gene assigned.
- 2-iminoacetate + 1-deoxy-D-xylulose 5-phosphate(2-) + a thiocarboxy-adenylated-[ThiS-Protein] ⇌ a ThiS sulfur-carrier protein + 2 H2O + (R,Z)- 2-(2-carboxy-4-methylthiazol-5(2H)-ylidene)ethyl phosphate in the intracellular. MNXR24802_i (EC 2.8.1.10), encoded by MetaCyc_GHYD_34_MONOMER.
- a ThiI sulfur-carrier protein + AMP + a thiocarboxy-adenylated-[ThiS-Protein] ⇌ a [ThiI sulfur-carrier protein]-S-sulfanylcysteine + a carboxy-adenylated-[ThiS sulfur-carrier protein] in the intracellular. MNXR24016_i, no gene assigned.
- L-cysteine zwitterion + a [ThiI sulfur-carrier protein]-L-cysteine ⇌ a [ThiI sulfur-carrier protein]-S-sulfanylcysteine + L-alanine zwitterion in the intracellular. MNXR49832_i (EC 2.8.1.7), encoded by MetaCyc_GHYD_970_MONOMER or MetaCyc_GHYD_1196_MONOMER.
- H(+) + L-cysteine zwitterion + a sulfur acceptor ⇌ L-alanine zwitterion + S-sulfanyl-[acceptor] in the intracellular. MNXR62633_i (EC 2.8.1.7), encoded by MetaCyc_GHYD_970_MONOMER or MetaCyc_GHYD_1196_MONOMER.
- H(+) + S-adenosyl-L-homocysteine + N1-methylguanine9 in tRNA ⇌ guanine9 in tRNA + S-adenosyl-L-methionine in the intracellular. MNXR57541_i (EC 2.1.1.221), encoded by MetaCyc_GHYD_1444_MONOMER.
- H(+) + S-adenosyl-L-homocysteine + N1-methylguanine37 in tRNA ⇌ guanine37 in tRNA + S-adenosyl-L-methionine in the intracellular. MNXR57540_i (EC 2.1.1.228), encoded by MetaCyc_GHYD_1444_MONOMER.
- H(+) + S-adenosyl-L-homocysteine + tRNA containing 5-methylaminomethyl-2-thiouridylate ⇌ S-adenosyl-L-methionine + a tRNA containing 5-aminomethyl-2-thiouridine in the intracellular. S-adenosyl-L-methionine:tRNA 5-methylaminomethyl-2-thiouridine methyltransferase (EC 2.1.1.61), encoded by MetaCyc_GHYD_972_MONOMER.
- 2 H(+) + S-adenosyl-L-homocysteine + cobalt-precorrin-6A ⇌ S-adenosyl-L-methionine + cobalt-precorrin-5B in the intracellular. MNXR9218_i (EC 2.1.1.195), no gene assigned.
- H2O + cobalt-precorrin-5A ⇌ H(+) + cobalt-precorrin-5B + acetaldehyde in the intracellular. MNXR9226_i (EC 3.7.1.12), no gene assigned.
- 2 H2O + acetaldehyde ⇌ hydrogen peroxide + ethanol in the intracellular. MNXR1047_i (EC 1.11.1.6), encoded by MetaCyc_GHYD_193_MONOMER.
- 2-amino-3-hydroxybutanoic acid ⇌ glycine + acetaldehyde in the intracellular. MNXR63891_i (EC 4.1.2.5), encoded by MetaCyc_GHYD_830_MONOMER.